Path2Models BMID000000142257: Arginine and proline metabolism
Organism: Alteromonas macleodii AltDE1
41 reactions and 37 genes.
The model assigns no subsystems; reactions are grouped by the KEGG pathway of their KEGG reaction, so a group may be only a fragment of its pathway. Arrows are two-way because the pipeline did not curate directions.

1. L-Glutamate:ammonia ligase (ADP-forming) (MNXR32767_i), EC 6.3.1.2
   H(+) + L-glutamine zwitterion + ADP + phosphate ⇌ NH4(+) + ATP + L-glutamate  (intracellular)
   Genes: amad1_15915 or amad1_13940

2. L-glutamate:NAD+ oxidoreductase (deaminating) (MNXR32818_i), EC 1.4.1.2, 1.4.1.3, 1.4.1.4
   H2O + NAD(+) + L-glutamate ⇌ H(+) + NADH(2-) + NH4(+) + 2-oxoglutarate  (intracellular)
   Genes: amad1_10745 or amad1_09870 or amad1_14630 or amad1_15715 or amad1_15720

3. L-Glutamate:NADP+ oxidoreductase (deaminating) (MNXR33333_i), EC 1.4.1.13, 1.4.1.2, 1.4.1.3, 1.4.1.4
   H2O + NADP(+) + L-glutamate ⇌ H(+) + NH4(+) + 2-oxoglutarate + NADPH  (intracellular)
   Genes: amad1_09870 or amad1_14630 or amad1_10745 or amad1_15715 or amad1_15720

4. N2-Acetyl-L-ornithine:2-oxoglutarate aminotransferase (MNXR30610_i), EC 2.6.1.11
   2-oxoglutarate + N(2)-acetyl-L-ornithine zwitterion ⇌ 2-acetamido-5-oxopentanoate + L-glutamate  (intracellular)
   Genes: amad1_02245

5. N-acetyl-L-glutamate-5-semialdehyde:NADP+ 5-oxidoreductase (phosphrylating) (MNXR571_i), EC 1.2.1.38
   H(+) + N-acetyl-L-gamma-glutamyl phosphate(3-) + NADPH ⇌ 2-acetamido-5-oxopentanoate + NADP(+) + phosphate  (intracellular)
   Genes: amad1_02410

6. (S)-1-pyrroline-5-carboxylate:NADP+ oxidoreductase (MNXR32829_i), EC 1.5.1.12
   2 H2O + (S)-1-pyrroline-5-carboxylate + NADP(+) ⇌ H(+) + NADPH + L-glutamate  (intracellular)
   Genes: amad1_03040

7. L-Glutamine amidohydrolase (MNXR32746_i), EC 1.4.1.13, 1.4.7.1, 3.5.1.2, 3.5.1.38, 4.3.3.6, 6.3.5.4, 6.3.5.5
   H2O + L-glutamine zwitterion ⇌ NH4(+) + L-glutamate  (intracellular)
   Genes: amad1_13940 or amad1_15915

8. (S)-1-pyrroline-5-carboxylate:NAD+ oxidoreductase (MNXR32068_i), EC 1.5.1.-, 1.5.1.12
   2 H2O + (S)-1-pyrroline-5-carboxylate + NAD(+) ⇌ H(+) + NADH(2-) + L-glutamate  (intracellular)
   Genes: amad1_03040

9. acetyl-CoA:L-glutamate N-acetyltransferase (MNXR30582_i), EC 2.1.4.1, 2.3.1.1
   H(+) + CoA + N-acetyl-L-glutamate(2-) ⇌ acetyl-CoA(4-) + L-glutamate  (intracellular)
   Genes: amad1_02385

10. acetyl-CoA:putrescine N-acetyltransferase (MNXR4515_i), EC 2.3.1.57
   H(+) + N-acetylputrescinium + CoA ⇌ putrescine + acetyl-CoA(4-)  (intracellular)
   Genes: amad1_12745

11. N-Carbamoylputrescine amidohydrolase (MNXR6619_i), EC 3.5.1.53
   2 H(+) + N-carbamoylputrescinium(1+) + H2O ⇌ putrescine + CO(2) + NH4(+)  (intracellular)
   Genes: amad1_18665

12. L-Proline,2-oxoglutarate:oxygen oxidoreductase (4-hydroxylating) (MNXR4440_i), EC 1.14.11.-, 1.14.11.2, 1.14.11.29
   CO(2) + succinate(2-) + trans-4-hydroxy-L-proline zwitterion ⇌ L-proline + 2-oxoglutarate + dioxygen  (intracellular)
   Genes: amad1_05610

13. L-erythro-4-hydroxyglutamate:2-oxoglutarate aminotransferase (MNXR59766_i), EC 2.6.1.1, 2.6.1.23
   2-oxoglutarate + 4-hydroxy-L-glutamate(1-) ⇌ L-glutamate + D-4-hydroxy-2-oxoglutarate  (intracellular)
   Genes: amad1_11590

14. D-Aspartate:2-oxoglutarate aminotransferase (MNXR59767_i), EC 2.6.1.21
   4-hydroxy-L-glutamate(1-) + oxaloacetate ⇌ D-4-hydroxy-2-oxoglutarate + D-aspartate(1-)  (intracellular)
   Genes: amad1_11590

15. D-4-Hydroxy-2-oxoglutarate glyoxylate-lyase (MNXR56317_i), EC 4.1.1.3, 4.1.2.14, 4.1.3.16
   pyruvate + glyoxylate ⇌ D-4-hydroxy-2-oxoglutarate  (intracellular)
   Genes: amad1_05490 or amad1_05495 or amad1_05500 or amad1_12150 or amad1_12225 or amad1_20310

16. N-succinyl-L-glutamate amidohydrolase (MNXR32394_i), EC 3.5.1.96
   succinate(2-) + L-glutamate ⇌ N-(3-carboxylatopropanoyl)-L-glutamate(3-) + H2O  (intracellular)
   Genes: amad1_07845

17. N-succinyl-L-glutamate 5-semialdehyde:NAD+ oxidoreductase (MNXR4831_i), EC 1.2.1.71
   2 H(+) + NADH(2-) + N-(3-carboxylatopropanoyl)-L-glutamate(3-) ⇌ N-succinyl-L-glutamic 5-semialdehyde(2-) + H2O + NAD(+)  (intracellular)
   Genes: amad1_02235

18. L-Proline:NAD+ 5-oxidoreductase (MNXR4062_i), EC 1.5.1.2, 1.5.99.8
   H(+) + H(+) + NADH(2-) + (S)-1-pyrroline-5-carboxylate ⇌ L-proline + NAD(+)  (intracellular)
   Genes: amad1_15300 or amad1_03040

19. trans-4-Hydroxy-L-proline:NAD+ 5-oxidoreductase (MNXR3011_i), EC 1.5.1.12, 1.5.1.2
   H(+) + H(+) + NADH(2-) + 1-pyrroline-3-hydroxy-5-carboxylate ⇌ NAD(+) + trans-4-hydroxy-L-proline zwitterion  (intracellular)
   Genes: amad1_15300

20. trans-4-Hydroxy-L-proline:NADP+ 5-oxidoreductase (MNXR3012_i), EC 1.5.1.12, 1.5.1.2
   H(+) + H(+) + NADPH + 1-pyrroline-3-hydroxy-5-carboxylate ⇌ NADP(+) + trans-4-hydroxy-L-proline zwitterion  (intracellular)
   Genes: amad1_15300

21. trans-4-Hydroxy-L-proline:(acceptor) oxidoreductase (MNXR59472_i), EC 1.5.-.-, 1.5.1.12, 1.5.99.8
   H(+) + FADH2 + 1-pyrroline-3-hydroxy-5-carboxylate ⇌ trans-4-hydroxy-L-proline zwitterion + FAD  (intracellular)
   Genes: amad1_15300

22. L-Proline:NADP+ 5-oxidoreductase (MNXR55820_i), EC 1.5.1.2
   2 H(+) + (S)-1-pyrroline-5-carboxylate + NADPH ⇌ L-proline + NADP(+)  (intracellular)
   Genes: amad1_15300 or amad1_03040

23. L-1-Pyrroline-3-hydroxy-5-carboxylate:NADP+ oxidoreductase (MNXR26535_i), EC 1.5.1.12
   2 H2O + NADP(+) + 1-pyrroline-3-hydroxy-5-carboxylate ⇌ H(+) + 4-hydroxy-L-glutamate(1-) + NADPH  (intracellular)
   Genes: amad1_03040

24. L-1-Pyrroline-3-hydroxy-5-carboxylate:NAD+ oxidoreductase (MNXR26532_i), EC 1.5.1.-, 1.5.1.12
   2 H2O + NAD(+) + 1-pyrroline-3-hydroxy-5-carboxylate ⇌ H(+) + NADH(2-) + 4-hydroxy-L-glutamate(1-)  (intracellular)
   Genes: amad1_03040

25. L-erythro-4-Hydroxyglutamate:NAD+ oxidoreductase (MNXR54919_i), EC 1.5.1.12, 1.5.99.8
   H2O + L-4-hydroxyglutamate semialdehyde + NAD(+) ⇌ 2 H(+) + NADH(2-) + 4-hydroxy-L-glutamate(1-)  (intracellular)
   Genes: amad1_03040

26. L-Glutamate 5-semialdehyde:NAD+ oxidoreductase (MNXR32297_i), EC 1.5.1.12
   H2O + L-glutamic 5-semialdehyde zwitterion + NAD(+) ⇌ 2 H(+) + NADH(2-) + L-glutamate  (intracellular)
   Genes: amad1_03040

27. ATP:L-glutamate 5-phosphotransferase (MNXR32778_i), EC 2.7.2.11
   ATP + L-glutamate ⇌ L-gamma-glutamyl phosphate(2-) + ADP  (intracellular)
   Genes: amad1_09920 or amad1_20035

28. L-glutamate-5-semialdehyde:NADP+ 5-oxidoreductase (phosphorylating) (MNXR2454_i), EC 1.2.1.41
   H(+) + L-gamma-glutamyl phosphate(2-) + NADPH ⇌ L-glutamic 5-semialdehyde zwitterion + NADP(+) + phosphate  (intracellular)
   Genes: amad1_09925

29. L-proline:(acceptor) oxidoreductase (MNXR56693_i), EC 1.5.99.8
   H(+) + AH2 + (S)-1-pyrroline-5-carboxylate ⇌ L-proline + an oxidized electron acceptor  (intracellular)
   Genes: amad1_03040 or amad1_15300

30. R00135 (MNXR59113_i), EC 3.4.11.5
   H2O + a peptide ⇌ L-proline + a peptide  (intracellular)
   Genes: amad1_18315

31. L-arginine carboxy-lyase (agmatine-forming) (MNXR778_i), EC 4.1.1.19
   H(+) + L-argininium(1+) ⇌ CO(2) + agmatinium(2+)  (intracellular)
   Genes: amad1_19185

32. N2-succinyl-L-arginine iminohydrolase (decarboxylating) (MNXR4763_i), EC 2.6.1.69, 3.5.3.23
   2 H(+) + N(2)-(3-carboxylatopropionyl)-L-arginine(1-) + 2 H2O ⇌ N(2)-succinyl-L-ornithinate(1-) + CO(2) + 2 NH4(+)  (intracellular)
   Genes: amad1_08995

33. carboxyspermidine carboxy-lyase (spermidine-forming) (MNXR61034_i), EC 4.1.1.-, 4.1.1.96
   H(+) + carboxyspermidine ⇌ spermidine(3+) + CO(2)  (intracellular)
   Genes: amad1_15545

34. carboxynorspermidine carboxy-lyase (norspermidine-forming) (MNXR61035_i), EC 4.1.1.-, 4.1.1.96
   H(+) + carboxynorspermidine ⇌ CO(2) + bis(3-azaniumylpropyl)azanium  (intracellular)
   Genes: amad1_15545

35. 4-Guanidinobutanamide amidohydrolase (MNXR55041_i), EC 3.5.1.4
   H2O + 4-guanidiniumylbutanamide(1+) ⇌ 4-guanidinobutanoic acid zwitterion + NH4(+)  (intracellular)
   Genes: amad1_19425

36. N-Acetylputrescine acetylhydrolase (MNXR6538_i), EC 3.5.1.62
   putrescine + acetate ⇌ N-acetylputrescinium + H2O  (intracellular)
   Genes: amad1_12745

37. ATP:N-acetyl-L-glutamate 5-phosphotransferase (MNXR382_i), EC 2.7.2.8
   ATP + N-acetyl-L-glutamate(2-) ⇌ N-acetyl-L-gamma-glutamyl phosphate(3-) + ADP  (intracellular)
   Genes: amad1_02405

38. succinyl-CoA:L-arginine N2-succinyltransferase (MNXR879_i), EC 2.3.1.109
   H(+) + CoA + N(2)-(3-carboxylatopropionyl)-L-arginine(1-) ⇌ L-argininium(1+) + succinyl-CoA(5-)  (intracellular)
   Genes: amad1_02240

39. 2-(Nomega-L-arginino)succinate arginine-lyase (fumarate-forming) (MNXR782_i), EC 4.3.2.1
   L-argininium(1+) + fumarate(2-) ⇌ (N(omega)-L-arginino)succinate(1-)  (intracellular)
   Genes: amad1_02390

40. L-Citrulline:L-aspartate ligase (AMP-forming) (MNXR783_i), EC 6.3.4.5
   H(+) + diphosphate(3-) + AMP + (N(omega)-L-arginino)succinate(1-) ⇌ L-citrulline zwitterion + ATP + L-aspartate(1-)  (intracellular)
   Genes: amad1_02395

41. Carbamoyl-phosphate:L-ornithine carbamoyltransferase (MNXR3940_i), EC 2.1.3.3
   H(+) + L-citrulline zwitterion + phosphate ⇌ L-ornithinium(1+) + carbamoyl phosphate(2-)  (intracellular)
   Genes: amad1_02400

Genes: amad1_02395, amad1_02390, amad1_10745, amad1_09870, amad1_14630, amad1_15715, amad1_15720, amad1_15915, amad1_13940, amad1_03040, amad1_02400, amad1_02385, amad1_02405, amad1_02410, amad1_02245, amad1_15300, amad1_18315, amad1_05610, amad1_11590, amad1_05490, amad1_05495, amad1_05500, amad1_12150, amad1_12225, amad1_20310, amad1_19425, amad1_19185, amad1_18665, amad1_02240, amad1_08995, amad1_02235, amad1_07845, amad1_09920, amad1_20035, amad1_09925, amad1_12745, amad1_15545